A KEGG organism pathway
Organism: Listeria monocytogenes M7 (serotype 4a) (Prokaryotes > Bacteria > Bacilli > Listeria)
The steps and any description are KEGG's general ones. This genome's genes are matched to them by orthology.

Reactions:
- Phosphatidate => CDP-diacylglycerol. CTP + Phosphatidate <=> Diphosphate + CDP-diacylglycerol (R01799, EC 2.7.7.41). Catalysed by phosphatidate cytidylyltransferase: cdsA (LMM7_1401).
- 1,2-Diacyl-sn-glycerol => Phosphatidate. ATP + 1,2-Diacyl-sn-glycerol <=> ADP + Phosphatidate (R02240, EC 2.7.1.107). Catalysed by diacylglycerol kinase (ATP): yegS (LMM7_1841).
- Phosphatidylcholine => Choline phosphate + 1,2-Diacyl-sn-glycerol. Phosphatidylcholine + H2O <=> 1,2-Diacyl-sn-glycerol + Choline phosphate (R01312, EC 3.1.4.3). Catalysed by phospholipase C: plcB (LMM7_0226).
- sn-Glycero-3-phosphocholine => sn-Glycerol 3-phosphate + Choline. sn-Glycero-3-phosphocholine + H2O <=> Choline + sn-Glycerol 3-phosphate (R01030, EC 3.1.4.46). Catalysed by glycerophosphoryl diester phosphodiesterase: ugpQ (LMM7_0647), ugpQ (LMM7_1376).
- sn-Glycerol 3-phosphate <=> Glycerone phosphate. sn-Glycerol 3-phosphate + NAD+ <=> Glycerone phosphate + NADH + H+ (R00842, EC 1.1.1.94). Catalysed by glycerol-3-phosphate dehydrogenase (NAD(P)+): gpsA (LMM7_2029).
- 1-Acyl-sn-glycerol 3-phosphate => Phosphatidate. Phosphatidate + CoA <=> 1-Acyl-sn-glycerol 3-phosphate + Acyl-CoA (R02241, EC 2.3.1.51). Catalysed by 1-acyl-sn-glycerol-3-phosphate acyltransferase: plsC (LMM7_1739).
- sn-Glycerol 1-phosphate => Heptaprenylglyceryl phosphate. sn-Glycerol 1-phosphate + all-trans-Heptaprenyl diphosphate <=> Heptaprenylglyceryl phosphate + Diphosphate (R12699, EC 2.5.1.-). Catalysed by heptaprenylglyceryl phosphate synthase: pcrB (LMM7_1848).
- Heptaprenylglycerol => Diacetylheptaprenylglycerol. Heptaprenylglycerol + 2 Acetyl-CoA <=> Diacetylheptaprenylglycerol + 2 CoA (R12701, EC 2.3.1.-). Catalysed by heptaprenylglycerol acetyltransferase: LMM7_2522.
- sn-Glycerol 3-phosphate <=> Glycerone phosphate. sn-Glycerol 3-phosphate + NADP+ <=> Glycerone phosphate + NADPH + H+ (R00844, EC 1.1.1.94). Catalysed by glycerol-3-phosphate dehydrogenase (NAD(P)+): gpsA.
- sn-Glycerol 3-phosphate <=> Glycerone phosphate. sn-Glycerol 3-phosphate + FAD <=> Glycerone phosphate + FADH2 (R00848, EC 1.1.5.3). Catalysed by glycerol-3-phosphate dehydrogenase: glpD (LMM7_1377).
- sn-Glycerol 3-phosphate => CDP-glycerol. CTP + sn-Glycerol 3-phosphate <=> Diphosphate + CDP-glycerol (R00856, EC 2.7.7.39). Catalysed by glycerol-3-phosphate cytidylyltransferase: tagD (LMM7_1115).
- sn-Glycerol 3-phosphate => 1-Acyl-sn-glycerol 3-phosphate. Acyl phosphate + sn-Glycerol 3-phosphate <=> 1-Acyl-sn-glycerol 3-phosphate + Orthophosphate (R12241, EC 2.3.1.275). Catalysed by acyl phosphate:glycerol-3-phosphate acyltransferase: LMM7_1365.
- Phosphatidylethanolamine => Ethanolamine phosphate + 1,2-Diacyl-sn-glycerol. Phosphatidylethanolamine + H2O <=> 1,2-Diacyl-sn-glycerol + Ethanolamine phosphate (R02052, EC 3.1.4.3). Catalysed by phospholipase C: plcB.
- Ethanolamine <=> Acetaldehyde. Ethanolamine <=> Acetaldehyde + Ammonia (R00749, EC 4.3.1.7). Catalysed by ethanolamine ammonia-lyase large subunit: eutB (LMM7_1181); ethanolamine ammonia-lyase small subunit: eutC (LMM7_1182); ethanolamine utilization protein EutA: eutA (LMM7_1180).
- sn-Glycero-3-phosphoethanolamine => Ethanolamine + sn-Glycerol 3-phosphate. sn-Glycero-3-phosphoethanolamine + H2O <=> Ethanolamine + sn-Glycerol 3-phosphate (R01470, EC 3.1.4.46). Catalysed by glycerophosphoryl diester phosphodiesterase: ugpQ.
- CDP-diacylglycerol => Phosphatidylglycerophosphate. CDP-diacylglycerol + sn-Glycerol 3-phosphate <=> CMP + Phosphatidylglycerophosphate (R01801, EC 2.7.8.5). Catalysed by CDP-diacylglycerol---glycerol-3-phosphate 3-phosphatidyltransferase: pgsA (LMM7_1482).
- Phosphatidylglycerol => 1,2-Diacyl-sn-glycerol + 1,2-Diacyl-sn-glycerol. Phosphatidylglycerol + H2O <=> 1,2-Diacyl-sn-glycerol + sn-Glycerol 3-phosphate (R02027, EC 3.1.4.3). Catalysed by phospholipase C: plcB.
- Phosphatidylglycerol => Cardiolipin. 2 Phosphatidylglycerol <=> Cardiolipin + Glycerol (R07390, EC 2.7.8.-). Catalysed by cardiolipin synthase A/B: cls (LMM7_0008), cls (LMM7_2545).

The pathway described above: Glycerophospholipid metabolism - Listeria monocytogenes M7 (serotype 4a)
KEGG pathway lmq00564
Class: Metabolism > Lipid metabolism
